One subsystem of AGORA2 Klebsiella pneumoniae subsp pneumoniae LZ, a genome-scale metabolic model of Klebsiella pneumoniae subsp pneumoniae LZ, version 2.01: 3 reactions and 4 genes.
Reactions are grouped by the subsystem they have in other AGORA2 strains.

1. 6, 7-Dihydropteridine Reductase, EC 1.5.1.34
   6,7-dihydrobiopterin + H+ + NADH → NAD+ + 5,6,7,8-tetrahydrobiopterin  (cytoplasm)
   Genes: Y1W_RS0113105

2. GTP Cyclohydrolase I, EC 3.5.4.16
   GTP + H2O → 7,8-dihydroneopterin 3-triphosphate(4-) + Formate + H+  (cytoplasm)
   Genes: Y1W_RS0114020 or Y1W_RS0114205 or WP_016946919.1

3. NADPH:6, 7-Dihydropteridine Oxidoreductase Ec:1.5.1.34
   6,7-dihydrobiopterin + H+ + NADPH → NADP+ + 5,6,7,8-tetrahydrobiopterin  (cytoplasm)
   Genes: Y1W_RS0113105

Subsystem: Tetrahydrobiopterin metabolism